Mpul_harm (saranicolesousa/S4WC): Biotin metabolism
Organism: an organism or community that the file does not name
9 reactions and 5 genes.
The model file names no subsystems; reactions are grouped by the subsystem or pathway that their identifiers have in BiGG, VMH, KEGG or MetaCyc, so a group may be only a fragment of its pathway.

reaction | equation | compartment | EC | gene rule | PMID
3-hydroxyglutaryl-[acp]-methyl-ester:NADP+ oxidoreductase (1.1.1.100) | 3-ketoglutarate-methylester-[acp] + NADPH(4-) + H+ => 3-hydroxyglutarate-methylester-[acp] + NADP(3-) | cytosol | 1.1.1.100 | QBM89762.1 or QBM89899.1 | -
3-hydroxypimeloyl-[acp]-methyl-ester:NADP+ oxidoreductase (1.1.1.100) | 3-ketopimelate-methylester-[acp] + NADPH(4-) + H+ => 3-hydroxypimelate-methylester-[acp] + NADP(3-) | cytosol | 1.1.1.100 | QBM89762.1 or QBM89899.1 | -
malonyl-[acyl-carrier protein] O-methyltransferase (2.1.1.197) | malonyl-[acp] + S-adenosyl-L-methionine zwitterion => malonate-methylester-[acp] + S-adenosyl-L-homocysteine zwitterion | cytosol | 2.1.1.197 | - | -
dethiobiotin:sulfur sulfurtransferase (2.8.1.6) | hydrogen sulfide + 2 S-adenosyl-L-methionine zwitterion + dethiobiotin(1-) => biotinate + 2 5'-deoxyadenosine + 2 L-methionine zwitterion + 2 H+ | mitochondrion | 2.8.1.6 | QBM89164.1 | -
pimeloyl-[acyl-carrier protein] methyl ester hydrolase (3.1.1.85) | pimelate-methylester-[acp] + H2O => pimeloyl-[acp] + methanol | cytosol | 3.1.1.85 | - | -
8-amino-7-oxononanoate synthase (2.3.1.47) | L-alanine zwitterion + H+ + pimeloyl-CoA(5-) => 8-amino-7-oxononanoic acid zwitterion + CO2 + coenzyme A(4-) | cytosol | 2.3.1.47 | QBM87749.1 | -
S-Adenosyl-L-methionine:8-amino-7-oxononanoate aminotransferase (2.6.1.62) | 8-amino-7-oxononanoic acid zwitterion + S-adenosyl-L-methionine zwitterion + H+ <=> S-adenosyl-4-methylthio-2-oxobutanoate + 7,8-diaminononanoate cation | cytosol | 2.6.1.62 | - | -
7.8-Diaminononanoate:carbon-dioxide cyclo-ligase (6.3.3.3) | ATP(4-) + CO2 + 7,8-diaminononanoate cation => ADP(3-) + dethiobiotin(1-) + 3 H+ + phosphate | cytosol | 6.3.3.3 | - | -
6-Carboxyhyxanoate:CoA ligase (AMP-forming) (6.2.1.14) | ATP(4-) + coenzyme A(4-) + pimelate(2-) => AMP(2-) + pimeloyl-CoA(5-) + diphosphate(3-) | cytosol | 6.2.1.14 | QBM91038.1 | -

Genes: QBM89762.1, QBM89899.1, QBM87749.1, QBM89164.1, QBM91038.1